A KEGG organism pathway
Organism: Chlamydia trachomatis G/SotonG1 (Prokaryotes > Bacteria > Chlamydiota > Chlamydia)
The steps and any description are KEGG's general ones. This genome's genes are matched to them by orthology.

Genes:
  SOTONG1_00473: ssDNA exonuclease RecJ [K07462; EC 3.1.-.-]
  SOTONG1_00046: single-stranded DNA-binding protein [K03111]
  SOTONG1_00077: recombination protein F [K03629]
  SOTONG1_00498: DNA repair protein RecO [K03584]
  SOTONG1_00249: recombination protein RecR [K06187]
  SOTONG1_00688: recombinase
  SOTONG1_00532: Holliday junction DNA helicase RuvA [K03550]
  SOTONG1_00042: Holliday junction DNA helicase RuvB [K03551; EC 5.6.2.4]
  SOTONG1_00533: Holliday junction resolvase [K01159; EC 3.1.21.10]
  SOTONG1_00677: exonuclease V subunit beta [K03582; EC 3.1.11.5]
  SOTONG1_00678: Exonuclease V gamma subunit [K03583; EC 3.1.11.5]
  SOTONG1_00035: exonuclease V subunit alpha [K03581; EC 3.1.11.5]
  SOTONG1_00690: exonuclease V subunit alpha [K03581; EC 3.1.11.5]
  SOTONG1_00578: DNA polymerase III subunit alpha [K02337; EC 2.7.7.7]
  SOTONG1_00078: DNA polymerase III subunit beta [K02338; EC 2.7.7.7]
  SOTONG1_00192: DNA polymerase III subunit delta' [K02343; EC 2.7.7.7]
  SOTONG1_00350: DNA polymerase III subunits gamma and tau [K02343; EC 2.7.7.7]
  SOTONG1_00049: hypothetical protein [K02340; EC 2.7.7.7]
  SOTONG1_00270: DNA polymerase III subunit epsilon [K02342; EC 2.7.7.7]
  SOTONG1_00568: DNA polymerase III subunit epsilon [K02342; EC 2.7.7.7]
  SOTONG1_00832: primosome assembly protein PriA [K04066; EC 5.6.2.4]

This pathway is Homologous recombination - Chlamydia trachomatis G/SotonG1.
KEGG pathway ctrg03440
Class: Genetic Information Processing > Replication and repair

Homologous recombination (HR) is essential for the accurate repair of DNA double-strand breaks (DSBs), potentially lethal lesions. HR takes place in the late S-G2 phase of the cell cycle and involves the generation of a single-stranded region of DNA, followed by strand invasion, formation of a Holliday junction, DNA synthesis using the intact strand as a template, branch migration and resolution. It is investigated that RecA/Rad51 family proteins play a central role. The breast cancer susceptibility protein Brca2 and the RecQ helicase BLM (Bloom syndrome mutated) are tumor suppressors that maintain genome integrity, at least in part, through HR.
